SRR9275180.asm1 (Gibbons-Lab/2021_microbiome_course_data): Valine, leucine and isoleucine degradation
Organism: an organism or community that the file does not name
6 reactions and 4 genes.
The model file names no subsystems; reactions are grouped by the subsystem or pathway that their identifiers have in BiGG, VMH, KEGG or MetaCyc, so a group may be only a fragment of its pathway.

reaction | equation | compartment | EC | gene rule | PMID
3-hydroxyacyl-CoA dehydratase (3-hydroxyisobutyryl-CoA) (mitochondria) | 2-Methylprop-2-enoyl-CoA + H2O => (S)-3-Hydroxyisobutyryl-CoA | cytosol | 4.2.1.17 | - | -
Methylcrotonoyl-CoA carboxylase | 3-Methylbut-2-enoyl-CoA + ATP + Bicarbonate => 3-Methylglutaconyl-CoA + ADP + H+ + Phosphate | cytosol | 6.4.1.4 | k141_77_8 or (k141_77_7 and k141_77_8) | -
Methylglutaconyl-CoA hydratase | 3-Methylglutaconyl-CoA + H2O <=> Hydroxymethylglutaryl CoA | cytosol | 4.2.1.18 | - | -
2-oxoisovalerate dehydrogenase (acylating; 4-methyl-2-oxopentaoate) | 4-Methyl-2-oxopentanoate + CoA + NAD+ <=> CO2 + Isovaleryl-CoA + NADH | cytosol | 1.2.1.25 | k141_45_13 or k141_61_25 | -
2-oxoisovalerate dehydrogenase (acylating; 3-methyl-2-oxobutanoate) | 3-Methyl-2-oxobutanoate + CoA + NAD+ => CO2 + Isobutyryl-CoA + NADH | cytosol | 1.2.1.25 | k141_45_13 or k141_61_25 | -
2-oxoisovalerate dehydrogenase (acylating; 3-methyl-2-oxopentanoate) | (S)-3-Methyl-2-oxopentanoate + CoA + NAD+ => 2-Methylbutanoyl-CoA + CO2 + NADH | cytosol | 1.2.1.25 | k141_45_13 or k141_61_25 | -

Genes: k141_77_8, k141_77_7, k141_45_13, k141_61_25